AGORA2 Streptococcus pneumoniae P1031: Drug metabolism
Organism: Streptococcus pneumoniae P1031
5 reactions and 4 genes.

1. Chloramphenicol Microbiota nitroreduction (CAP_NR)
   Chloramphenicol + proton + Nicotinamide adenine dinucleotide phosphate - reduced ⇌ Water + Nicotinamide adenine dinucleotide phosphate + Nitrosochloramphenicol  (cytosol)
   Genes: 488223.4.659.peg

2. Clonazepam Microbiota nitroreduction (CZP_NR)
   Clonazepam + 3 proton + 3 Nicotinamide adenine dinucleotide phosphate - reduced ⇌ 7-Aminoclonazepam + 2 Water + 3 Nicotinamide adenine dinucleotide phosphate  (cytosol)
   Genes: 488223.4.659.peg

3. Cytidine Deaminase (Gemcitabine) (DFDCYTDD)
   Gemcitabine + Water + proton → 2,2-Difluorodeoxyuridine + Ammonium  (cytosol)
   Genes: 488223.4.1396.peg or 488223.4.884.peg

4. B-Galactosidase (Lactulose), Extracellular (GALASE_LACTLe)
   Water + Lactulose → D-Fructose + D-Galactose  (extracellular space)
   Genes: 488223.4.691_8.peg

5. Nitrazepam Microbiota nitroreduction (NZP_NR)
   3 proton + 3 Nicotinamide adenine dinucleotide phosphate - reduced + Nitrazepam, Benzalin, Neozepam ⇌ 7-Amino Nitrozepam + 2 Water + 3 Nicotinamide adenine dinucleotide phosphate  (cytosol)
   Genes: 488223.4.659.peg